Reactions with no subsystem in an organism or community that the file does not name (part 60 of 107)
Subsystem of modelKMX_EST (edkerk/pcSecYeastSpecies), a genome-scale metabolic model of an organism or community that the file does not name. It holds 17129 reactions and 738 genes.

reaction | equation | compartment | EC | gene rule | PMID
KLMA_40359 signal peptide recognition | KLMA 40359 peptide -> KLMA 40359 translocate 1 | cytoplasm | - | - | -
KLMA_40359 signal peptide recognition | KLMA 40359 translocate 1 -> KLMA 40359 translocate 2 | cytoplasm | - | - | -
Biding of KLMA_40359-SRPC-SRC to the translocator SEC61C SRCPC and SRC dissociation | 2 H2O + 2 GTP + KLMA 40359 translocate 2 -> H+ + 2 phosphate + 2 GDP + KLMA 40359 translocate 3 | cytoplasm | - | - | -
Biding of KLMA_40359-SRPC-SRC to the translocator SEC61C alternative SRCPC and SRC dissociation | 2 H2O + 2 GTP + KLMA 40359 translocate 2 -> H+ + 2 phosphate + 2 GDP + KLMA 40359 translocate 3 | cytoplasm | - | - | -
KLMA_40361 signal peptide recognition | KLMA 40361 peptide -> KLMA 40361 translocate 1 | cytoplasm | - | - | -
KLMA_40361 signal peptide recognition | KLMA 40361 translocate 1 -> KLMA 40361 translocate 2 | cytoplasm | - | - | -
Biding of KLMA_40361-SRPC-SRC to the translocator SEC61C SRCPC and SRC dissociation | 2 H2O + 2 GTP + KLMA 40361 translocate 2 -> H+ + 2 phosphate + 2 GDP + KLMA 40361 translocate 3 | cytoplasm | - | - | -
Biding of KLMA_40361-SRPC-SRC to the translocator SEC61C alternative SRCPC and SRC dissociation | 2 H2O + 2 GTP + KLMA 40361 translocate 2 -> H+ + 2 phosphate + 2 GDP + KLMA 40361 translocate 3 | cytoplasm | - | - | -
KLMA_40362 folding into c | KLMA 40362 peptide -> KLMA 40362 folding | cytoplasm | - | - | -
KLMA_40362 Misfolding | KLMA 40362 folding -> KLMA 40362 misfolding | cytoplasm | - | - | -
KLMA_40362 Misfolding | KLMA 40362 misfolding -> KLMA 40362 subunit | cytoplasm | - | - | -
r_KLMA_40362_subunit_degradation | 2380 ATP + 2380 H2O + KLMA 40362 subunit -> 2380 H+ + 2380 ADP + 2380 phosphate + 149 L-glycine + 114 L-serine + 138 L-glutamate + 46 L-glutamine + 109 L-aspartate + 137 L-alanine + 74 L-asparagine + 76 L-arginine + 99 L-threonine + 26 L-cysteine + 23 L-tryptophan + 26 L-methionine + 154 L-leucine + 143 L-valine + 118 L-isoleucine + 131 L-lysine + 99 L-proline + 25 L-histidine + 77 L-phenylalanine + 68 L-tyrosine | cytoplasm | - | - | -
KLMA_40365 folding into c | KLMA 40365 peptide -> KLMA 40365 folding | cytoplasm | - | - | -
KLMA_40365 Misfolding | KLMA 40365 folding -> KLMA 40365 misfolding | cytoplasm | - | - | -
KLMA_40365 Misfolding | KLMA 40365 misfolding -> KLMA 40365 subunit | cytoplasm | - | - | -
r_KLMA_40365_subunit_degradation | 393 ATP + 393 H2O + KLMA 40365 subunit -> 393 H+ + 393 ADP + 393 phosphate + 27 L-glycine + 26 L-serine + 21 L-glutamate + 15 L-glutamine + 13 L-aspartate + 17 L-alanine + 9 L-asparagine + 16 L-arginine + 11 L-threonine + 4 L-cysteine + 6 L-methionine + 29 L-leucine + 28 L-valine + 15 L-isoleucine + 29 L-lysine + 15 L-proline + 3 L-histidine + 14 L-phenylalanine + 6 L-tyrosine | cytoplasm | - | - | -
KLMA_40368_Post_translation_PSTA_sec_RAC_complex | KLMA 40368 peptide -> KLMA 40368 translocate 1 | cytoplasm | - | - | -
KLMA_40368_Post_translation_PSTA_sec_Ssa1_Ydj1_Snl1_complex | ATP + H2O + KLMA 40368 translocate 1 -> H+ + ADP + phosphate + KLMA 40368 translocate 2 | cytoplasm | - | - | -
KLMA_40368_Post_translation_PSTA_sec_SEC61SEC63C_complex | KLMA 40368 translocate 2 -> KLMA 40368 translocate 3 | cytoplasm | - | - | -
KLMA_40378 folding into c | KLMA 40378 peptide -> KLMA 40378 folding | cytoplasm | - | - | -
KLMA_40378 Misfolding | KLMA 40378 folding -> KLMA 40378 misfolding | cytoplasm | - | - | -
KLMA_40378 Misfolding | KLMA 40378 misfolding -> KLMA 40378 subunit | cytoplasm | - | - | -
r_KLMA_40378_subunit_degradation | 651 ATP + 651 H2O + KLMA 40378 subunit -> 651 H+ + 651 ADP + 651 phosphate + 33 L-glycine + 35 L-serine + 32 L-glutamate + 18 L-glutamine + 39 L-aspartate + 33 L-alanine + 20 L-asparagine + 21 L-arginine + 27 L-threonine + 12 L-cysteine + 8 L-tryptophan + 7 L-methionine + 51 L-leucine + 29 L-valine + 27 L-isoleucine + 33 L-lysine + 22 L-proline + 15 L-histidine + 22 L-phenylalanine + 18 L-tyrosine | cytoplasm | - | - | -
KLMA_40388 folding into c | KLMA 40388 peptide -> KLMA 40388 folding | cytoplasm | - | - | -
KLMA_40388 Misfolding | KLMA 40388 folding -> KLMA 40388 misfolding | cytoplasm | - | - | -
KLMA_40388 Misfolding | KLMA 40388 misfolding -> KLMA 40388 subunit | cytoplasm | - | - | -
r_KLMA_40388_subunit_degradation | 469 ATP + 469 H2O + KLMA 40388 subunit -> 469 H+ + 469 ADP + 469 phosphate + 29 L-glycine + 25 L-serine + 24 L-glutamate + 6 L-glutamine + 23 L-aspartate + 37 L-alanine + 17 L-asparagine + 11 L-arginine + 19 L-threonine + 3 L-cysteine + 3 L-tryptophan + 9 L-methionine + 25 L-leucine + 24 L-valine + 20 L-isoleucine + 28 L-lysine + 17 L-proline + 11 L-histidine + 17 L-phenylalanine + 14 L-tyrosine | cytoplasm | - | - | -
KLMA_40391 signal peptide recognition | KLMA 40391 peptide -> KLMA 40391 translocate 1 | cytoplasm | - | - | -
KLMA_40391 signal peptide recognition | KLMA 40391 translocate 1 -> KLMA 40391 translocate 2 | cytoplasm | - | - | -
Biding of KLMA_40391-SRPC-SRC to the translocator SEC61C SRCPC and SRC dissociation | 2 H2O + 2 GTP + KLMA 40391 translocate 2 -> H+ + 2 phosphate + 2 GDP + KLMA 40391 translocate 3 | cytoplasm | - | - | -
Biding of KLMA_40391-SRPC-SRC to the translocator SEC61C alternative SRCPC and SRC dissociation | 2 H2O + 2 GTP + KLMA 40391 translocate 2 -> H+ + 2 phosphate + 2 GDP + KLMA 40391 translocate 3 | cytoplasm | - | - | -
KLMA_40417_Post_translation_PSTA_sec_RAC_complex | KLMA 40417 peptide -> KLMA 40417 translocate 1 | cytoplasm | - | - | -
KLMA_40417_Post_translation_PSTA_sec_Ssa1_Ydj1_Snl1_complex | ATP + H2O + KLMA 40417 translocate 1 -> H+ + ADP + phosphate + KLMA 40417 translocate 2 | cytoplasm | - | - | -
KLMA_40417_Post_translation_PSTA_sec_SEC61SEC63C_complex | KLMA 40417 translocate 2 -> KLMA 40417 translocate 3 | cytoplasm | - | - | -
KLMA_40418 folding into c | KLMA 40418 peptide -> KLMA 40418 folding | cytoplasm | - | - | -
KLMA_40418 Misfolding | KLMA 40418 folding -> KLMA 40418 misfolding | cytoplasm | - | - | -
KLMA_40418 Misfolding | KLMA 40418 misfolding -> KLMA 40418 subunit | cytoplasm | - | - | -
r_KLMA_40418_subunit_degradation | 544 ATP + 544 H2O + KLMA 40418 subunit -> 544 H+ + 544 ADP + 544 phosphate + 34 L-glycine + 38 L-serine + 29 L-glutamate + 14 L-glutamine + 19 L-aspartate + 28 L-alanine + 17 L-asparagine + 11 L-arginine + 19 L-threonine + 9 L-cysteine + 3 L-tryptophan + 8 L-methionine + 50 L-leucine + 30 L-valine + 31 L-isoleucine + 27 L-lysine + 15 L-proline + 9 L-histidine + 19 L-phenylalanine + 10 L-tyrosine | cytoplasm | - | - | -
KLMA_40419_Post_translation_PSTA_sec_RAC_complex | KLMA 40419 peptide -> KLMA 40419 translocate 1 | cytoplasm | - | - | -
KLMA_40419_Post_translation_PSTA_sec_Ssa1_Ydj1_Snl1_complex | ATP + H2O + KLMA 40419 translocate 1 -> H+ + ADP + phosphate + KLMA 40419 translocate 2 | cytoplasm | - | - | -
KLMA_40419_Post_translation_PSTA_sec_SEC61SEC63C_complex | KLMA 40419 translocate 2 -> KLMA 40419 translocate 3 | cytoplasm | - | - | -
KLMA_40426 folding into c | KLMA 40426 peptide -> KLMA 40426 folding | cytoplasm | - | - | -
KLMA_40426 Misfolding | KLMA 40426 folding -> KLMA 40426 misfolding | cytoplasm | - | - | -
KLMA_40426 Misfolding | KLMA 40426 misfolding -> KLMA 40426 subunit | cytoplasm | - | - | -
r_KLMA_40426_subunit_degradation | 552 ATP + 552 H2O + KLMA 40426 subunit -> 552 H+ + 552 ADP + 552 phosphate + 16 L-glycine + 21 L-serine + 32 L-glutamate + 16 L-glutamine + 28 L-aspartate + 18 L-alanine + 26 L-asparagine + 20 L-arginine + 21 L-threonine + 6 L-cysteine + 10 L-tryptophan + 14 L-methionine + 29 L-leucine + 20 L-valine + 41 L-isoleucine + 49 L-lysine + 15 L-proline + 14 L-histidine + 12 L-phenylalanine + 18 L-tyrosine | cytoplasm | - | - | -
KLMA_40436 signal peptide recognition | KLMA 40436 peptide -> KLMA 40436 translocate 1 | cytoplasm | - | - | -
KLMA_40436 signal peptide recognition | KLMA 40436 translocate 1 -> KLMA 40436 translocate 2 | cytoplasm | - | - | -
Biding of KLMA_40436-SRPC-SRC to the translocator SEC61C SRCPC and SRC dissociation | 2 H2O + 2 GTP + KLMA 40436 translocate 2 -> H+ + 2 phosphate + 2 GDP + KLMA 40436 translocate 3 | cytoplasm | - | - | -
Biding of KLMA_40436-SRPC-SRC to the translocator SEC61C alternative SRCPC and SRC dissociation | 2 H2O + 2 GTP + KLMA 40436 translocate 2 -> H+ + 2 phosphate + 2 GDP + KLMA 40436 translocate 3 | cytoplasm | - | - | -
KLMA_40445 signal peptide recognition | KLMA 40445 peptide -> KLMA 40445 translocate 1 | cytoplasm | - | - | -
KLMA_40445 signal peptide recognition | KLMA 40445 translocate 1 -> KLMA 40445 translocate 2 | cytoplasm | - | - | -
Biding of KLMA_40445-SRPC-SRC to the translocator SEC61C SRCPC and SRC dissociation | 2 H2O + 2 GTP + KLMA 40445 translocate 2 -> H+ + 2 phosphate + 2 GDP + KLMA 40445 translocate 3 | cytoplasm | - | - | -
Biding of KLMA_40445-SRPC-SRC to the translocator SEC61C alternative SRCPC and SRC dissociation | 2 H2O + 2 GTP + KLMA 40445 translocate 2 -> H+ + 2 phosphate + 2 GDP + KLMA 40445 translocate 3 | cytoplasm | - | - | -
KLMA_40459 signal peptide recognition | KLMA 40459 peptide -> KLMA 40459 translocate 1 | cytoplasm | - | - | -
KLMA_40459 signal peptide recognition | KLMA 40459 translocate 1 -> KLMA 40459 translocate 2 | cytoplasm | - | - | -
Biding of KLMA_40459-SRPC-SRC to the translocator SEC61C SRCPC and SRC dissociation | 2 H2O + 2 GTP + KLMA 40459 translocate 2 -> H+ + 2 phosphate + 2 GDP + KLMA 40459 translocate 3 | cytoplasm | - | - | -
Biding of KLMA_40459-SRPC-SRC to the translocator SEC61C alternative SRCPC and SRC dissociation | 2 H2O + 2 GTP + KLMA 40459 translocate 2 -> H+ + 2 phosphate + 2 GDP + KLMA 40459 translocate 3 | cytoplasm | - | - | -
KLMA_40467 signal peptide recognition | KLMA 40467 peptide -> KLMA 40467 translocate 1 | cytoplasm | - | - | -
KLMA_40467 signal peptide recognition | KLMA 40467 translocate 1 -> KLMA 40467 translocate 2 | cytoplasm | - | - | -
Biding of KLMA_40467-SRPC-SRC to the translocator SEC61C SRCPC and SRC dissociation | 2 H2O + 2 GTP + KLMA 40467 translocate 2 -> H+ + 2 phosphate + 2 GDP + KLMA 40467 translocate 3 | cytoplasm | - | - | -
Biding of KLMA_40467-SRPC-SRC to the translocator SEC61C alternative SRCPC and SRC dissociation | 2 H2O + 2 GTP + KLMA 40467 translocate 2 -> H+ + 2 phosphate + 2 GDP + KLMA 40467 translocate 3 | cytoplasm | - | - | -
KLMA_40468 signal peptide recognition | KLMA 40468 peptide -> KLMA 40468 translocate 1 | cytoplasm | - | - | -
KLMA_40468 signal peptide recognition | KLMA 40468 translocate 1 -> KLMA 40468 translocate 2 | cytoplasm | - | - | -
Biding of KLMA_40468-SRPC-SRC to the translocator SEC61C SRCPC and SRC dissociation | 2 H2O + 2 GTP + KLMA 40468 translocate 2 -> H+ + 2 phosphate + 2 GDP + KLMA 40468 translocate 3 | cytoplasm | - | - | -
Biding of KLMA_40468-SRPC-SRC to the translocator SEC61C alternative SRCPC and SRC dissociation | 2 H2O + 2 GTP + KLMA 40468 translocate 2 -> H+ + 2 phosphate + 2 GDP + KLMA 40468 translocate 3 | cytoplasm | - | - | -
KLMA_40471 signal peptide recognition | KLMA 40471 peptide -> KLMA 40471 translocate 1 | cytoplasm | - | - | -
KLMA_40471 signal peptide recognition | KLMA 40471 translocate 1 -> KLMA 40471 translocate 2 | cytoplasm | - | - | -
Biding of KLMA_40471-SRPC-SRC to the translocator SEC61C SRCPC and SRC dissociation | 2 H2O + 2 GTP + KLMA 40471 translocate 2 -> H+ + 2 phosphate + 2 GDP + KLMA 40471 translocate 3 | cytoplasm | - | - | -
Biding of KLMA_40471-SRPC-SRC to the translocator SEC61C alternative SRCPC and SRC dissociation | 2 H2O + 2 GTP + KLMA 40471 translocate 2 -> H+ + 2 phosphate + 2 GDP + KLMA 40471 translocate 3 | cytoplasm | - | - | -
KLMA_40472 folding into c | KLMA 40472 peptide -> KLMA 40472 folding | cytoplasm | - | - | -
KLMA_40472 Misfolding | KLMA 40472 folding -> KLMA 40472 misfolding | cytoplasm | - | - | -
KLMA_40472 Misfolding | KLMA 40472 misfolding -> KLMA 40472 subunit | cytoplasm | - | - | -
r_KLMA_40472_subunit_degradation | 1978 ATP + 1978 H2O + KLMA 40472 subunit -> 1978 H+ + 1978 ADP + 1978 phosphate + 92 L-glycine + 112 L-serine + 93 L-glutamate + 42 L-glutamine + 114 L-aspartate + 90 L-alanine + 76 L-asparagine + 81 L-arginine + 70 L-threonine + 21 L-cysteine + 27 L-tryptophan + 25 L-methionine + 146 L-leucine + 90 L-valine + 88 L-isoleucine + 89 L-lysine + 77 L-proline + 36 L-histidine + 72 L-phenylalanine + 82 L-tyrosine | cytoplasm | - | - | -
KLMA_40486 signal peptide recognition | KLMA 40486 peptide -> KLMA 40486 translocate 1 | cytoplasm | - | - | -
KLMA_40486 signal peptide recognition | KLMA 40486 translocate 1 -> KLMA 40486 translocate 2 | cytoplasm | - | - | -
Biding of KLMA_40486-SRPC-SRC to the translocator SEC61C SRCPC and SRC dissociation | 2 H2O + 2 GTP + KLMA 40486 translocate 2 -> H+ + 2 phosphate + 2 GDP + KLMA 40486 translocate 3 | cytoplasm | - | - | -
Biding of KLMA_40486-SRPC-SRC to the translocator SEC61C alternative SRCPC and SRC dissociation | 2 H2O + 2 GTP + KLMA 40486 translocate 2 -> H+ + 2 phosphate + 2 GDP + KLMA 40486 translocate 3 | cytoplasm | - | - | -
KLMA_40487 folding into c | KLMA 40487 peptide -> KLMA 40487 folding | cytoplasm | - | - | -
KLMA_40487 Misfolding | KLMA 40487 folding -> KLMA 40487 misfolding | cytoplasm | - | - | -
KLMA_40487 Misfolding | KLMA 40487 misfolding -> KLMA 40487 subunit | cytoplasm | - | - | -
r_KLMA_40487_subunit_degradation | 444 ATP + 444 H2O + KLMA 40487 subunit -> 444 H+ + 444 ADP + 444 phosphate + 22 L-glycine + 21 L-serine + 33 L-glutamate + 6 L-glutamine + 16 L-aspartate + 14 L-alanine + 16 L-asparagine + 18 L-arginine + 16 L-threonine + 6 L-cysteine + 3 L-tryptophan + 9 L-methionine + 28 L-leucine + 30 L-valine + 26 L-isoleucine + 20 L-lysine + 16 L-proline + 10 L-histidine + 16 L-phenylalanine + 17 L-tyrosine | cytoplasm | - | - | -
KLMA_40491 signal peptide recognition | KLMA 40491 peptide -> KLMA 40491 translocate 1 | cytoplasm | - | - | -
KLMA_40491 signal peptide recognition | KLMA 40491 translocate 1 -> KLMA 40491 translocate 2 | cytoplasm | - | - | -
Biding of KLMA_40491-SRPC-SRC to the translocator SEC61C SRCPC and SRC dissociation | 2 H2O + 2 GTP + KLMA 40491 translocate 2 -> H+ + 2 phosphate + 2 GDP + KLMA 40491 translocate 3 | cytoplasm | - | - | -
Biding of KLMA_40491-SRPC-SRC to the translocator SEC61C alternative SRCPC and SRC dissociation | 2 H2O + 2 GTP + KLMA 40491 translocate 2 -> H+ + 2 phosphate + 2 GDP + KLMA 40491 translocate 3 | cytoplasm | - | - | -
KLMA_40494 folding into c | KLMA 40494 peptide -> KLMA 40494 folding | cytoplasm | - | - | -
KLMA_40494 Misfolding | KLMA 40494 folding -> KLMA 40494 misfolding | cytoplasm | - | - | -
KLMA_40494 Misfolding | KLMA 40494 misfolding -> KLMA 40494 subunit | cytoplasm | - | - | -
r_KLMA_40494_subunit_degradation | 1856 ATP + 1856 H2O + KLMA 40494 subunit -> 1856 H+ + 1856 ADP + 1856 phosphate + 89 L-glycine + 119 L-serine + 104 L-glutamate + 46 L-glutamine + 95 L-aspartate + 106 L-alanine + 71 L-asparagine + 52 L-arginine + 71 L-threonine + 7 L-cysteine + 16 L-tryptophan + 16 L-methionine + 155 L-leucine + 104 L-valine + 72 L-isoleucine + 106 L-lysine + 63 L-proline + 24 L-histidine + 61 L-phenylalanine + 52 L-tyrosine | cytoplasm | - | - | -
KLMA_40502 folding into c | KLMA 40502 peptide -> KLMA 40502 folding | cytoplasm | - | - | -
KLMA_40502 Misfolding | KLMA 40502 folding -> KLMA 40502 misfolding | cytoplasm | - | - | -
KLMA_40502 Misfolding | KLMA 40502 misfolding -> KLMA 40502 subunit | cytoplasm | - | - | -
r_KLMA_40502_subunit_degradation | 278 ATP + 278 H2O + KLMA 40502 subunit -> 278 H+ + 278 ADP + 278 phosphate + 12 L-glycine + 9 L-serine + 16 L-glutamate + 13 L-glutamine + 16 L-aspartate + 12 L-alanine + 10 L-asparagine + 10 L-arginine + 12 L-threonine + 2 L-cysteine + 3 L-tryptophan + 5 L-methionine + 21 L-leucine + 11 L-valine + 22 L-isoleucine + 16 L-lysine + 7 L-proline + 6 L-histidine + 6 L-phenylalanine + 6 L-tyrosine | cytoplasm | - | - | -
KLMA_40509 signal peptide recognition | KLMA 40509 peptide -> KLMA 40509 translocate 1 | cytoplasm | - | - | -
KLMA_40509 signal peptide recognition | KLMA 40509 translocate 1 -> KLMA 40509 translocate 2 | cytoplasm | - | - | -
Biding of KLMA_40509-SRPC-SRC to the translocator SEC61C SRCPC and SRC dissociation | 2 H2O + 2 GTP + KLMA 40509 translocate 2 -> H+ + 2 phosphate + 2 GDP + KLMA 40509 translocate 3 | cytoplasm | - | - | -
Biding of KLMA_40509-SRPC-SRC to the translocator SEC61C alternative SRCPC and SRC dissociation | 2 H2O + 2 GTP + KLMA 40509 translocate 2 -> H+ + 2 phosphate + 2 GDP + KLMA 40509 translocate 3 | cytoplasm | - | - | -
KLMA_40510 folding into c | KLMA 40510 peptide -> KLMA 40510 folding | cytoplasm | - | - | -
KLMA_40510 Misfolding | KLMA 40510 folding -> KLMA 40510 misfolding | cytoplasm | - | - | -
KLMA_40510 Misfolding | KLMA 40510 misfolding -> KLMA 40510 subunit | cytoplasm | - | - | -
r_KLMA_40510_subunit_degradation | 899 ATP + 899 H2O + KLMA 40510 subunit -> 899 H+ + 899 ADP + 899 phosphate + 39 L-glycine + 55 L-serine + 63 L-glutamate + 28 L-glutamine + 41 L-aspartate + 43 L-alanine + 32 L-asparagine + 30 L-arginine + 37 L-threonine + 11 L-cysteine + 6 L-tryptophan + 12 L-methionine + 65 L-leucine + 47 L-valine + 39 L-isoleucine + 46 L-lysine + 25 L-proline + 17 L-histidine + 34 L-phenylalanine + 23 L-tyrosine | cytoplasm | - | - | -
KLMA_40511 signal peptide recognition | KLMA 40511 peptide -> KLMA 40511 translocate 1 | cytoplasm | - | - | -
KLMA_40511 signal peptide recognition | KLMA 40511 translocate 1 -> KLMA 40511 translocate 2 | cytoplasm | - | - | -
Biding of KLMA_40511-SRPC-SRC to the translocator SEC61C SRCPC and SRC dissociation | 2 H2O + 2 GTP + KLMA 40511 translocate 2 -> H+ + 2 phosphate + 2 GDP + KLMA 40511 translocate 3 | cytoplasm | - | - | -
Biding of KLMA_40511-SRPC-SRC to the translocator SEC61C alternative SRCPC and SRC dissociation | 2 H2O + 2 GTP + KLMA 40511 translocate 2 -> H+ + 2 phosphate + 2 GDP + KLMA 40511 translocate 3 | cytoplasm | - | - | -
KLMA_40512 folding into c | KLMA 40512 peptide -> KLMA 40512 folding | cytoplasm | - | - | -
KLMA_40512 Misfolding | KLMA 40512 folding -> KLMA 40512 misfolding | cytoplasm | - | - | -
KLMA_40512 Misfolding | KLMA 40512 misfolding -> KLMA 40512 subunit | cytoplasm | - | - | -
r_KLMA_40512_subunit_degradation | 451 ATP + 451 H2O + KLMA 40512 subunit -> 451 H+ + 451 ADP + 451 phosphate + 23 L-glycine + 19 L-serine + 18 L-glutamate + 12 L-glutamine + 28 L-aspartate + 36 L-alanine + 11 L-asparagine + 20 L-arginine + 21 L-threonine + 3 L-cysteine + 8 L-tryptophan + 5 L-methionine + 17 L-leucine + 27 L-valine + 24 L-isoleucine + 20 L-lysine + 15 L-proline + 16 L-histidine + 16 L-phenylalanine + 9 L-tyrosine | cytoplasm | - | - | -
KLMA_40523 folding into c | KLMA 40523 peptide -> KLMA 40523 folding | cytoplasm | - | - | -
KLMA_40523 Misfolding | KLMA 40523 folding -> KLMA 40523 misfolding | cytoplasm | - | - | -
KLMA_40523 Misfolding | KLMA 40523 misfolding -> KLMA 40523 subunit | cytoplasm | - | - | -
r_KLMA_40523_subunit_degradation | 1482 ATP + 1482 H2O + KLMA 40523 subunit -> 1482 H+ + 1482 ADP + 1482 phosphate + 56 L-glycine + 99 L-serine + 82 L-glutamate + 36 L-glutamine + 80 L-aspartate + 59 L-alanine + 56 L-asparagine + 52 L-arginine + 61 L-threonine + 13 L-cysteine + 10 L-tryptophan + 28 L-methionine + 102 L-leucine + 67 L-valine + 71 L-isoleucine + 101 L-lysine + 63 L-proline + 26 L-histidine + 52 L-phenylalanine + 27 L-tyrosine | cytoplasm | - | - | -
KLMA_40524 folding into c | KLMA 40524 peptide -> KLMA 40524 folding | cytoplasm | - | - | -
KLMA_40524 Misfolding | KLMA 40524 folding -> KLMA 40524 misfolding | cytoplasm | - | - | -
KLMA_40524 Misfolding | KLMA 40524 misfolding -> KLMA 40524 subunit | cytoplasm | - | - | -
r_KLMA_40524_subunit_degradation | 542 ATP + 542 H2O + KLMA 40524 subunit -> 542 H+ + 542 ADP + 542 phosphate + 29 L-glycine + 31 L-serine + 31 L-glutamate + 14 L-glutamine + 30 L-aspartate + 29 L-alanine + 18 L-asparagine + 21 L-arginine + 18 L-threonine + 8 L-cysteine + L-tryptophan + 12 L-methionine + 28 L-leucine + 36 L-valine + 35 L-isoleucine + 29 L-lysine + 16 L-proline + 11 L-histidine + 12 L-phenylalanine + 9 L-tyrosine | cytoplasm | - | - | -
KLMA_40526 folding into c | KLMA 40526 peptide -> KLMA 40526 folding | cytoplasm | - | - | -
KLMA_40526 Misfolding | KLMA 40526 folding -> KLMA 40526 misfolding | cytoplasm | - | - | -
KLMA_40526 Misfolding | KLMA 40526 misfolding -> KLMA 40526 subunit | cytoplasm | - | - | -
r_KLMA_40526_subunit_degradation | 2662 ATP + 2662 H2O + KLMA 40526 subunit -> 2662 H+ + 2662 ADP + 2662 phosphate + 131 L-glycine + 138 L-serine + 149 L-glutamate + 75 L-glutamine + 109 L-aspartate + 153 L-alanine + 90 L-asparagine + 77 L-arginine + 144 L-threonine + 11 L-cysteine + 22 L-tryptophan + 41 L-methionine + 182 L-leucine + 158 L-valine + 124 L-isoleucine + 135 L-lysine + 100 L-proline + 38 L-histidine + 103 L-phenylalanine + 69 L-tyrosine | cytoplasm | - | - | -
KLMA_40528 signal peptide recognition | KLMA 40528 peptide -> KLMA 40528 translocate 1 | cytoplasm | - | - | -
KLMA_40528 signal peptide recognition | KLMA 40528 translocate 1 -> KLMA 40528 translocate 2 | cytoplasm | - | - | -
Biding of KLMA_40528-SRPC-SRC to the translocator SEC61C SRCPC and SRC dissociation | 2 H2O + 2 GTP + KLMA 40528 translocate 2 -> H+ + 2 phosphate + 2 GDP + KLMA 40528 translocate 3 | cytoplasm | - | - | -
Biding of KLMA_40528-SRPC-SRC to the translocator SEC61C alternative SRCPC and SRC dissociation | 2 H2O + 2 GTP + KLMA 40528 translocate 2 -> H+ + 2 phosphate + 2 GDP + KLMA 40528 translocate 3 | cytoplasm | - | - | -
KLMA_40537_Post_translation_PSTA_sec_RAC_complex | KLMA 40537 peptide -> KLMA 40537 translocate 1 | cytoplasm | - | - | -
KLMA_40537_Post_translation_PSTA_sec_Ssa1_Ydj1_Snl1_complex | ATP + H2O + KLMA 40537 translocate 1 -> H+ + ADP + phosphate + KLMA 40537 translocate 2 | cytoplasm | - | - | -
KLMA_40537_Post_translation_PSTA_sec_SEC61SEC63C_complex | KLMA 40537 translocate 2 -> KLMA 40537 translocate 3 | cytoplasm | - | - | -
KLMA_40539_Post_translation_PSTB_sec_Sgt2_Get4_Get5_complex | KLMA 40539 peptide -> KLMA 40539 translocate 1 | cytoplasm | - | - | -
KLMA_40539_Post_translation_PSTB_sec_Get3_complex | ATP + H2O + KLMA 40539 translocate 1 -> H+ + ADP + phosphate + KLMA 40539 translocate 2 | cytoplasm | - | - | -
KLMA_40552 folding into c | KLMA 40552 peptide -> KLMA 40552 folding | cytoplasm | - | - | -
KLMA_40552 Misfolding | KLMA 40552 folding -> KLMA 40552 misfolding | cytoplasm | - | - | -
KLMA_40552 Misfolding | KLMA 40552 misfolding -> KLMA 40552 subunit | cytoplasm | - | - | -
r_KLMA_40552_subunit_degradation | 673 ATP + 673 H2O + KLMA 40552 subunit -> 673 H+ + 673 ADP + 673 phosphate + 38 L-glycine + 36 L-serine + 28 L-glutamate + 16 L-glutamine + 29 L-aspartate + 44 L-alanine + 22 L-asparagine + 15 L-arginine + 41 L-threonine + 8 L-cysteine + 4 L-tryptophan + 12 L-methionine + 43 L-leucine + 47 L-valine + 42 L-isoleucine + 39 L-lysine + 19 L-proline + 10 L-histidine + 12 L-phenylalanine + 14 L-tyrosine | cytoplasm | - | - | -
KLMA_40556 folding into c | KLMA 40556 peptide -> KLMA 40556 folding | cytoplasm | - | - | -
KLMA_40556 Misfolding | KLMA 40556 folding -> KLMA 40556 misfolding | cytoplasm | - | - | -
KLMA_40556 Misfolding | KLMA 40556 misfolding -> KLMA 40556 subunit | cytoplasm | - | - | -
r_KLMA_40556_subunit_degradation | 247 ATP + 247 H2O + KLMA 40556 subunit -> 247 H+ + 247 ADP + 247 phosphate + 15 L-glycine + 10 L-serine + 13 L-glutamate + 4 L-glutamine + 12 L-aspartate + 14 L-alanine + 8 L-asparagine + 9 L-arginine + 11 L-threonine + L-cysteine + 6 L-tryptophan + 6 L-methionine + 27 L-leucine + 9 L-valine + 9 L-isoleucine + 10 L-lysine + 7 L-proline + 5 L-histidine + 12 L-phenylalanine + 3 L-tyrosine | cytoplasm | - | - | -
KLMA_40569 signal peptide recognition | KLMA 40569 peptide -> KLMA 40569 translocate 1 | cytoplasm | - | - | -
KLMA_40569 signal peptide recognition | KLMA 40569 translocate 1 -> KLMA 40569 translocate 2 | cytoplasm | - | - | -
Biding of KLMA_40569-SRPC-SRC to the translocator SEC61C SRCPC and SRC dissociation | 2 H2O + 2 GTP + KLMA 40569 translocate 2 -> H+ + 2 phosphate + 2 GDP + KLMA 40569 translocate 3 | cytoplasm | - | - | -
Biding of KLMA_40569-SRPC-SRC to the translocator SEC61C alternative SRCPC and SRC dissociation | 2 H2O + 2 GTP + KLMA 40569 translocate 2 -> H+ + 2 phosphate + 2 GDP + KLMA 40569 translocate 3 | cytoplasm | - | - | -
KLMA_40571 folding into c | KLMA 40571 peptide -> KLMA 40571 folding | cytoplasm | - | - | -
KLMA_40571 Misfolding | KLMA 40571 folding -> KLMA 40571 misfolding | cytoplasm | - | - | -
KLMA_40571 Misfolding | KLMA 40571 misfolding -> KLMA 40571 subunit | cytoplasm | - | - | -
r_KLMA_40571_subunit_degradation | 243 ATP + 243 H2O + KLMA 40571 subunit -> 243 H+ + 243 ADP + 243 phosphate + 14 L-glycine + 17 L-serine + 17 L-glutamate + 2 L-glutamine + 11 L-aspartate + 12 L-alanine + 7 L-asparagine + 8 L-arginine + 15 L-threonine + L-cysteine + L-tryptophan + 5 L-methionine + 13 L-leucine + 13 L-valine + 8 L-isoleucine + 19 L-lysine + 7 L-proline + L-histidine + 12 L-phenylalanine + 5 L-tyrosine | cytoplasm | - | - | -
KLMA_40573_Post_translation_PSTA_sec_RAC_complex | KLMA 40573 peptide -> KLMA 40573 translocate 1 | cytoplasm | - | - | -
KLMA_40573_Post_translation_PSTA_sec_Ssa1_Ydj1_Snl1_complex | ATP + H2O + KLMA 40573 translocate 1 -> H+ + ADP + phosphate + KLMA 40573 translocate 2 | cytoplasm | - | - | -
KLMA_40573_Post_translation_PSTA_sec_SEC61SEC63C_complex | KLMA 40573 translocate 2 -> KLMA 40573 translocate 3 | cytoplasm | - | - | -
KLMA_40583 signal peptide recognition | KLMA 40583 peptide -> KLMA 40583 translocate 1 | cytoplasm | - | - | -
KLMA_40583 signal peptide recognition | KLMA 40583 translocate 1 -> KLMA 40583 translocate 2 | cytoplasm | - | - | -
Biding of KLMA_40583-SRPC-SRC to the translocator SEC61C SRCPC and SRC dissociation | 2 H2O + 2 GTP + KLMA 40583 translocate 2 -> H+ + 2 phosphate + 2 GDP + KLMA 40583 translocate 3 | cytoplasm | - | - | -
Biding of KLMA_40583-SRPC-SRC to the translocator SEC61C alternative SRCPC and SRC dissociation | 2 H2O + 2 GTP + KLMA 40583 translocate 2 -> H+ + 2 phosphate + 2 GDP + KLMA 40583 translocate 3 | cytoplasm | - | - | -
KLMA_40587 folding into c | KLMA 40587 peptide -> KLMA 40587 folding | cytoplasm | - | - | -
KLMA_40587 Misfolding | KLMA 40587 folding -> KLMA 40587 misfolding | cytoplasm | - | - | -
KLMA_40587 Misfolding | KLMA 40587 misfolding -> KLMA 40587 subunit | cytoplasm | - | - | -
r_KLMA_40587_subunit_degradation | 234 ATP + 234 H2O + KLMA 40587 subunit -> 234 H+ + 234 ADP + 234 phosphate + 15 L-glycine + 9 L-serine + 18 L-glutamate + 8 L-glutamine + 7 L-aspartate + 15 L-alanine + 4 L-asparagine + 6 L-arginine + 4 L-threonine + 4 L-methionine + 24 L-leucine + 9 L-valine + 12 L-isoleucine + 15 L-lysine + 10 L-proline + 2 L-histidine + 15 L-phenylalanine + 4 L-tyrosine | cytoplasm | - | - | -
KLMA_40592 signal peptide recognition | KLMA 40592 peptide -> KLMA 40592 translocate 1 | cytoplasm | - | - | -
KLMA_40592 signal peptide recognition | KLMA 40592 translocate 1 -> KLMA 40592 translocate 2 | cytoplasm | - | - | -
Biding of KLMA_40592-SRPC-SRC to the translocator SEC61C SRCPC and SRC dissociation | 2 H2O + 2 GTP + KLMA 40592 translocate 2 -> H+ + 2 phosphate + 2 GDP + KLMA 40592 translocate 3 | cytoplasm | - | - | -
Biding of KLMA_40592-SRPC-SRC to the translocator SEC61C alternative SRCPC and SRC dissociation | 2 H2O + 2 GTP + KLMA 40592 translocate 2 -> H+ + 2 phosphate + 2 GDP + KLMA 40592 translocate 3 | cytoplasm | - | - | -
KLMA_40627 signal peptide recognition | KLMA 40627 peptide -> KLMA 40627 translocate 1 | cytoplasm | - | - | -
KLMA_40627 signal peptide recognition | KLMA 40627 translocate 1 -> KLMA 40627 translocate 2 | cytoplasm | - | - | -
Biding of KLMA_40627-SRPC-SRC to the translocator SEC61C SRCPC and SRC dissociation | 2 H2O + 2 GTP + KLMA 40627 translocate 2 -> H+ + 2 phosphate + 2 GDP + KLMA 40627 translocate 3 | cytoplasm | - | - | -
Biding of KLMA_40627-SRPC-SRC to the translocator SEC61C alternative SRCPC and SRC dissociation | 2 H2O + 2 GTP + KLMA 40627 translocate 2 -> H+ + 2 phosphate + 2 GDP + KLMA 40627 translocate 3 | cytoplasm | - | - | -
KLMA_50001 signal peptide recognition | KLMA 50001 peptide -> KLMA 50001 translocate 1 | cytoplasm | - | - | -
KLMA_50001 signal peptide recognition | KLMA 50001 translocate 1 -> KLMA 50001 translocate 2 | cytoplasm | - | - | -
Biding of KLMA_50001-SRPC-SRC to the translocator SEC61C SRCPC and SRC dissociation | 2 H2O + 2 GTP + KLMA 50001 translocate 2 -> H+ + 2 phosphate + 2 GDP + KLMA 50001 translocate 3 | cytoplasm | - | - | -
Biding of KLMA_50001-SRPC-SRC to the translocator SEC61C alternative SRCPC and SRC dissociation | 2 H2O + 2 GTP + KLMA 50001 translocate 2 -> H+ + 2 phosphate + 2 GDP + KLMA 50001 translocate 3 | cytoplasm | - | - | -
KLMA_50016 folding into c | KLMA 50016 peptide -> KLMA 50016 folding | cytoplasm | - | - | -
KLMA_50016 Misfolding | KLMA 50016 folding -> KLMA 50016 misfolding | cytoplasm | - | - | -
KLMA_50016 Misfolding | KLMA 50016 misfolding -> KLMA 50016 subunit | cytoplasm | - | - | -
r_KLMA_50016_subunit_degradation | 586 ATP + 586 H2O + KLMA 50016 subunit -> 586 H+ + 586 ADP + 586 phosphate + 50 L-glycine + 23 L-serine + 31 L-glutamate + 9 L-glutamine + 25 L-aspartate + 35 L-alanine + 16 L-asparagine + 14 L-arginine + 17 L-threonine + 11 L-cysteine + 6 L-tryptophan + 14 L-methionine + 32 L-leucine + 41 L-valine + 30 L-isoleucine + 31 L-lysine + 17 L-proline + 18 L-histidine + 19 L-phenylalanine + 13 L-tyrosine | cytoplasm | - | - | -
KLMA_50017 folding into c | KLMA 50017 peptide -> KLMA 50017 folding | cytoplasm | - | - | -
KLMA_50017 Misfolding | KLMA 50017 folding -> KLMA 50017 misfolding | cytoplasm | - | - | -
KLMA_50017 Misfolding | KLMA 50017 misfolding -> KLMA 50017 subunit | cytoplasm | - | - | -
r_KLMA_50017_subunit_degradation | 496 ATP + 496 H2O + KLMA 50017 subunit -> 496 H+ + 496 ADP + 496 phosphate + 38 L-glycine + 14 L-serine + 26 L-glutamate + 11 L-glutamine + 23 L-aspartate + 26 L-alanine + 11 L-asparagine + 12 L-arginine + 27 L-threonine + 18 L-cysteine + 4 L-tryptophan + 9 L-methionine + 30 L-leucine + 27 L-valine + 26 L-isoleucine + 29 L-lysine + 19 L-proline + 10 L-histidine + 13 L-phenylalanine + 10 L-tyrosine | cytoplasm | - | - | -
KLMA_50019 folding into c | KLMA 50019 peptide -> KLMA 50019 folding | cytoplasm | - | - | -
KLMA_50019 Misfolding | KLMA 50019 folding -> KLMA 50019 misfolding | cytoplasm | - | - | -
KLMA_50019 Misfolding | KLMA 50019 misfolding -> KLMA 50019 subunit | cytoplasm | - | - | -
r_KLMA_50019_subunit_degradation | 599 ATP + 599 H2O + KLMA 50019 subunit -> 599 H+ + 599 ADP + 599 phosphate + 47 L-glycine + 33 L-serine + 35 L-glutamate + 18 L-glutamine + 17 L-aspartate + 51 L-alanine + 17 L-asparagine + 18 L-arginine + 24 L-threonine + 5 L-cysteine + 7 L-tryptophan + 9 L-methionine + 31 L-leucine + 42 L-valine + 21 L-isoleucine + 29 L-lysine + 16 L-proline + 5 L-histidine + 17 L-phenylalanine + 20 L-tyrosine | cytoplasm | - | - | -
KLMA_50020 signal peptide recognition | KLMA 50020 peptide -> KLMA 50020 translocate 1 | cytoplasm | - | - | -
KLMA_50020 signal peptide recognition | KLMA 50020 translocate 1 -> KLMA 50020 translocate 2 | cytoplasm | - | - | -
Biding of KLMA_50020-SRPC-SRC to the translocator SEC61C SRCPC and SRC dissociation | 2 H2O + 2 GTP + KLMA 50020 translocate 2 -> H+ + 2 phosphate + 2 GDP + KLMA 50020 translocate 3 | cytoplasm | - | - | -
Biding of KLMA_50020-SRPC-SRC to the translocator SEC61C alternative SRCPC and SRC dissociation | 2 H2O + 2 GTP + KLMA 50020 translocate 2 -> H+ + 2 phosphate + 2 GDP + KLMA 50020 translocate 3 | cytoplasm | - | - | -
KLMA_50022 folding into c | KLMA 50022 peptide -> KLMA 50022 folding | cytoplasm | - | - | -
KLMA_50022 Misfolding | KLMA 50022 folding -> KLMA 50022 misfolding | cytoplasm | - | - | -
KLMA_50022 Misfolding | KLMA 50022 misfolding -> KLMA 50022 subunit | cytoplasm | - | - | -
r_KLMA_50022_subunit_degradation | 1781 ATP + 1781 H2O + KLMA 50022 subunit -> 1781 H+ + 1781 ADP + 1781 phosphate + 72 L-glycine + 135 L-serine + 77 L-glutamate + 37 L-glutamine + 89 L-aspartate + 83 L-alanine + 97 L-asparagine + 55 L-arginine + 81 L-threonine + 7 L-cysteine + 12 L-tryptophan + 22 L-methionine + 142 L-leucine + 82 L-valine + 88 L-isoleucine + 97 L-lysine + 69 L-proline + 42 L-histidine + 52 L-phenylalanine + 32 L-tyrosine | cytoplasm | - | - | -
KLMA_50024 folding into c | KLMA 50024 peptide -> KLMA 50024 folding | cytoplasm | - | - | -
KLMA_50024 Misfolding | KLMA 50024 folding -> KLMA 50024 misfolding | cytoplasm | - | - | -
KLMA_50024 Misfolding | KLMA 50024 misfolding -> KLMA 50024 subunit | cytoplasm | - | - | -
r_KLMA_50024_subunit_degradation | 421 ATP + 421 H2O + KLMA 50024 subunit -> 421 H+ + 421 ADP + 421 phosphate + 31 L-glycine + 15 L-serine + 21 L-glutamate + 9 L-glutamine + 23 L-aspartate + 26 L-alanine + 11 L-asparagine + 11 L-arginine + 20 L-threonine + 6 L-cysteine + 3 L-tryptophan + 8 L-methionine + 33 L-leucine + 26 L-valine + 19 L-isoleucine + 18 L-lysine + 19 L-proline + 9 L-histidine + 10 L-phenylalanine + 7 L-tyrosine | cytoplasm | - | - | -
KLMA_50032 signal peptide recognition | KLMA 50032 peptide -> KLMA 50032 translocate 1 | cytoplasm | - | - | -
KLMA_50032 signal peptide recognition | KLMA 50032 translocate 1 -> KLMA 50032 translocate 2 | cytoplasm | - | - | -
Biding of KLMA_50032-SRPC-SRC to the translocator SEC61C SRCPC and SRC dissociation | 2 H2O + 2 GTP + KLMA 50032 translocate 2 -> H+ + 2 phosphate + 2 GDP + KLMA 50032 translocate 3 | cytoplasm | - | - | -
Biding of KLMA_50032-SRPC-SRC to the translocator SEC61C alternative SRCPC and SRC dissociation | 2 H2O + 2 GTP + KLMA 50032 translocate 2 -> H+ + 2 phosphate + 2 GDP + KLMA 50032 translocate 3 | cytoplasm | - | - | -
KLMA_50036 folding into c | KLMA 50036 peptide -> KLMA 50036 folding | cytoplasm | - | - | -
KLMA_50036 Misfolding | KLMA 50036 folding -> KLMA 50036 misfolding | cytoplasm | - | - | -
KLMA_50036 Misfolding | KLMA 50036 misfolding -> KLMA 50036 subunit | cytoplasm | - | - | -
r_KLMA_50036_subunit_degradation | 361 ATP + 361 H2O + KLMA 50036 subunit -> 361 H+ + 361 ADP + 361 phosphate + 14 L-glycine + 12 L-serine + 25 L-glutamate + 9 L-glutamine + 22 L-aspartate + 15 L-alanine + 20 L-asparagine + 12 L-arginine + 16 L-threonine + 6 L-cysteine + 7 L-tryptophan + 6 L-methionine + 31 L-leucine + 14 L-valine + 16 L-isoleucine + 18 L-lysine + 9 L-proline + 8 L-histidine + 12 L-phenylalanine + 7 L-tyrosine | cytoplasm | - | - | -
KLMA_50038 folding into c | KLMA 50038 peptide -> KLMA 50038 folding | cytoplasm | - | - | -
KLMA_50038 Misfolding | KLMA 50038 folding -> KLMA 50038 misfolding | cytoplasm | - | - | -
KLMA_50038 Misfolding | KLMA 50038 misfolding -> KLMA 50038 subunit | cytoplasm | - | - | -
r_KLMA_50038_subunit_degradation | 287 ATP + 287 H2O + KLMA 50038 subunit -> 287 H+ + 287 ADP + 287 phosphate + 18 L-glycine + 17 L-serine + 13 L-glutamate + 5 L-glutamine + 15 L-aspartate + 21 L-alanine + 6 L-asparagine + 13 L-arginine + 11 L-threonine + 4 L-cysteine + L-tryptophan + 5 L-methionine + 19 L-leucine + 13 L-valine + 21 L-isoleucine + 9 L-lysine + 7 L-proline + 13 L-histidine + 10 L-phenylalanine + L-tyrosine | cytoplasm | - | - | -
KLMA_50040_Post_translation_PSTA_sec_RAC_complex | KLMA 50040 peptide -> KLMA 50040 translocate 1 | cytoplasm | - | - | -
KLMA_50040_Post_translation_PSTA_sec_Ssa1_Ydj1_Snl1_complex | ATP + H2O + KLMA 50040 translocate 1 -> H+ + ADP + phosphate + KLMA 50040 translocate 2 | cytoplasm | - | - | -
KLMA_50040_Post_translation_PSTA_sec_SEC61SEC63C_complex | KLMA 50040 translocate 2 -> KLMA 50040 translocate 3 | cytoplasm | - | - | -
KLMA_50048 folding into c | KLMA 50048 peptide -> KLMA 50048 folding | cytoplasm | - | - | -
KLMA_50048 Misfolding | KLMA 50048 folding -> KLMA 50048 misfolding | cytoplasm | - | - | -
KLMA_50048 Misfolding | KLMA 50048 misfolding -> KLMA 50048 subunit | cytoplasm | - | - | -
r_KLMA_50048_subunit_degradation | 1110 ATP + 1110 H2O + KLMA 50048 subunit -> 1110 H+ + 1110 ADP + 1110 phosphate + 47 L-glycine + 69 L-serine + 56 L-glutamate + 32 L-glutamine + 53 L-aspartate + 51 L-alanine + 44 L-asparagine + 35 L-arginine + 54 L-threonine + 13 L-cysteine + 11 L-tryptophan + 25 L-methionine + 82 L-leucine + 40 L-valine + 53 L-isoleucine + 62 L-lysine + 32 L-proline + 19 L-histidine + 39 L-phenylalanine + 38 L-tyrosine | cytoplasm | - | - | -
KLMA_50049_Post_translation_PSTA_sec_RAC_complex | KLMA 50049 peptide -> KLMA 50049 translocate 1 | cytoplasm | - | - | -
KLMA_50049_Post_translation_PSTA_sec_Ssa1_Ydj1_Snl1_complex | ATP + H2O + KLMA 50049 translocate 1 -> H+ + ADP + phosphate + KLMA 50049 translocate 2 | cytoplasm | - | - | -
KLMA_50049_Post_translation_PSTA_sec_SEC61SEC63C_complex | KLMA 50049 translocate 2 -> KLMA 50049 translocate 3 | cytoplasm | - | - | -
KLMA_50065 signal peptide recognition | KLMA 50065 peptide -> KLMA 50065 translocate 1 | cytoplasm | - | - | -
KLMA_50065 signal peptide recognition | KLMA 50065 translocate 1 -> KLMA 50065 translocate 2 | cytoplasm | - | - | -
Biding of KLMA_50065-SRPC-SRC to the translocator SEC61C SRCPC and SRC dissociation | 2 H2O + 2 GTP + KLMA 50065 translocate 2 -> H+ + 2 phosphate + 2 GDP + KLMA 50065 translocate 3 | cytoplasm | - | - | -
Biding of KLMA_50065-SRPC-SRC to the translocator SEC61C alternative SRCPC and SRC dissociation | 2 H2O + 2 GTP + KLMA 50065 translocate 2 -> H+ + 2 phosphate + 2 GDP + KLMA 50065 translocate 3 | cytoplasm | - | - | -
KLMA_50067 folding into c | KLMA 50067 peptide -> KLMA 50067 folding | cytoplasm | - | - | -
KLMA_50067 Misfolding | KLMA 50067 folding -> KLMA 50067 misfolding | cytoplasm | - | - | -
KLMA_50067 Misfolding | KLMA 50067 misfolding -> KLMA 50067 subunit | cytoplasm | - | - | -